CoA synthesis in Acinetobacter baumannii OIFC143
Subsystem of AGORA2 Acinetobacter baumannii OIFC143, a genome-scale metabolic model of Acinetobacter baumannii OIFC143, version 2.01. It holds 11 reactions and 8 genes.

1. acyl-carrier protein synthase, EC 2.7.8.7
   apoprotein + CoA → acyl carrier protein + H+ + adenosine 3,5-bismonophosphate(4-)  (cytosol)
   MetaNetX MNXR81542

2. 3-methyl-2-oxobutanoate hydroxymethyltransferase, EC 2.1.2.11
   3-methyl-2-oxobutanoate + H2O + 5,10-Methylenetetrahydrofolate → 2-Dehydropantoate + 5,6,7,8-Tetrahydrofolate  (cytosol)
   Genes: 903893.3.26.peg
   MetaNetX MNXR3626

3. 2 dehydropantoate 2 reductase, EC 1.1.1.169
   2-Dehydropantoate + H+ + NADPH ⇌ NADP+ + (R)-Pantoate  (cytosol)
   Genes: ACIN5143_RS24765
   MetaNetX MNXR1788

4. pantothenate synthase, EC 6.3.2.1
   beta-alanine + ATP + (R)-Pantoate → AMP + H+ + (R)-Pantothenate + Diphosphate  (cytosol)
   Genes: 903893.3.27.peg
   MetaNetX MNXR4088

5. Pantothenate Kinase, EC 2.7.1.33
   ATP + (R)-Pantothenate → D-4-Phosphopantothenate + ADP + H+  (cytosol)
   Genes: 903893.3.179_9.peg
   Rhea 16376; KEGG R03018; MetaNetX MNXR103050

6. Phosphopantothenate-Cysteine Ligase, EC 6.3.2.-, 6.3.2.5
   D-4-Phosphopantothenate + ATP + L-cysteine → N-((R)-4-Phosphopantothenoyl)-L-cysteine + AMP + H+ + Diphosphate  (cytosol)
   Genes: ACIN5143_RS16380
   Rhea 25159; KEGG R04230; MetaNetX MNXR103120

7. Phosphopantothenoylcysteine Decarboxylase, EC 4.1.1.36
   N-((R)-4-Phosphopantothenoyl)-L-cysteine + H+ → CO2 + Pantetheine 4-phosphate  (cytosol)
   Genes: 903893.3.2269.peg
   Rhea 16796; KEGG R03269; MetaNetX MNXR103098

8. Phosphopantetheine Adenylyltransferase (Ec 2.7.7.3)
   ATP + H+ + Pantetheine 4-phosphate → Dephospho-CoA + Diphosphate  (cytosol)
   Genes: 903893.3.225_15.peg
   MetaNetX MNXR4514

9. Dephospho Coenzyme A Kinase, EC 2.7.1.24
   ATP + Dephospho-CoA → ADP + CoA + H+  (cytosol)
   Genes: 903893.3.3790_12.peg
   Rhea 18248; KEGG R00130; MetaNetX MNXR97762

10. ATP:Pantothenate 4-Phosphotransferase, EC 2.7.1.33
   ATP + pantetheine ⇌ ADP + H+ + Pantetheine 4-phosphate  (cytosol)
   Genes: 903893.3.179_9.peg
   MetaNetX MNXR5843

11. (R)-4-Phosphopantothenate:L-Cysteine Ligase Ec:6.3.2.5
   D-4-Phosphopantothenate + CTP + L-cysteine → N-((R)-4-Phosphopantothenoyl)-L-cysteine + CMP + H+ + Diphosphate  (cytosol)
   Genes: 903893.3.2269.peg
   MetaNetX MNXR4400